Path2Models BMID000000140648: Ascorbate and aldarate metabolism
Organism: Rickettsia amblyommii (strain GAT-30V)
1 reaction and 1 gene.
The model assigns no subsystems; reactions are grouped by the KEGG pathway of their KEGG reaction, so a group may be only a fragment of its pathway. Arrows are two-way because the pipeline did not curate directions.

- H2O + UDP-D-glucose(2-) + 2 NAD(+) <=> 3 H(+) + 2 NADH(2-) + UDP-alpha-D-glucuronate(3-) in the intracellular. UDP-glucose:NAD+ 6-oxidoreductase (EC 1.1.1.22), encoded by MCE_07645.